AGORA2 Staphylococcus hominis subsp hominis C80: Biotin metabolism
Organism: Staphylococcus hominis subsp hominis C80
3 reactions and 5 genes.

reaction | equation | compartment | EC | gene rule | PMID
BACCLi: biotin-[acetyl-CoA-carboxylase] ligase, irreversible | Biotinyl-5-AMP + Diphosphate => ATP + Biotin + H+ | cytosol | 6.2.1.11, 6.3.4.9, 6.3.4.10, 6.3.4.11, 6.3.4.15 | g.1455.peg.691 | -
BTNCLi: biotin-carboxyl-carrier-protein:carbon-dioxide ligase (ADP-forming) | Holocarboxylase (biotin covalent bound to Lys residue of apoC) + ATP + Bicarbonate => ADP + Carboxybiotin-carboxyl-carrier protein + H+ + phosphate | cytosol | - | g.1455.peg.492 and g.1455.peg.591 and unknown gene and g.1455.peg.835 | -
BTS4: Biotin synthase | S-Adenosyl-L-methionine + Dethiobiotin + Sulfur => Biotin + 5-Deoxyadenosine + H+ + L-methionine | cytosol | 2.8.1.6 | 435837.3.254.peg | -

Genes: g.1455.peg.691, g.1455.peg.492, g.1455.peg.591, g.1455.peg.835, 435837.3.254.peg